SRR9274708.asm1 (Gibbons-Lab/2021_microbiome_course_data): Transport (part 1 of 2)
Organism: an organism or community that the file does not name
155 reactions and 104 genes.
The model file names no subsystems; reactions are grouped by the subsystem or pathway that their identifiers have in BiGG, VMH, KEGG or MetaCyc, so a group may be only a fragment of its pathway.

1. 3 methylbutanoic acid transport H symport
   3 methylbutanoic acid [cytosol] + H+ [cytosol] <=> 3 methylbutanoic acid [extracellular space] + H+ [extracellular space]

2. MNXR68734
   4-Hydroxy-benzyl alcohol [extracellular space] <=> 4-Hydroxy-benzyl alcohol [cytosol]

3. Trans-4-Hydroxy-L-proline transport (transport mechanism unknown - evidence from biolog data)
   Trans 4 Hydroxy L proline [extracellular space] <=> Trans 4 Hydroxy L proline [cytosol]

4. 5 Methylthio D ribose transport inout via proton symport
   5-Methylthio-D-ribose [extracellular space] + H+ [extracellular space] => 5-Methylthio-D-ribose [cytosol] + H+ [cytosol]
   MetaNetX MNXR95090

5. L arabinitol transport via passive diffusion
   L Arabinitol [extracellular space] <=> L Arabinitol [cytosol]
   MetaNetX MNXR95190

6. Acetoacetate transport (transport mechanism unknown - evidence from biolog data)
   Acetoacetate [extracellular space] <=> Acetoacetate [cytosol]

7. N-Acetyl-D-glucosamine transport via PEP:Pyr PTS
   N-Acetyl-D-glucosamine [extracellular space] + Phosphoenolpyruvate [cytosol] => N-Acetyl-D-glucosamine 6-phosphate [cytosol] + Pyruvate [cytosol]
   Genes: k141_12_16 or k141_33_11 or (k141_12_16 and k141_33_11)
   MetaNetX MNXR95253

8. Galactose transport via PTS
   D-Galactose [extracellular space] + Phosphoenolpyruvate [cytosol] <=> D-Galactose 6-phosphate [cytosol] + Pyruvate [cytosol]
   Genes: k141_33_11

9. L-alanine transport via ABC system
   L-Alanine [extracellular space] + ATP [cytosol] + H2O [cytosol] => ADP [cytosol] + L-Alanine [cytosol] + H+ [cytosol] + Phosphate [cytosol]
   Genes: k141_23_41 or k141_40_4 or k141_56_20 or k141_9_53 or (k141_5_64 and k141_5_65)
   MetaNetX MNXR95703

10. ARBT6Pt
   Arbutin 6-phosphate [extracellular space] <=> Arbutin 6-phosphate [cytosol]

11. Arbutin transport via PEPPyr PTS
   Arbutin [extracellular space] + Phosphoenolpyruvate [cytosol] => Arbutin 6-phosphate [cytosol] + Pyruvate [cytosol]
   Genes: k141_33_11 or (k141_12_16 and k141_33_11)
   Rhea 34943, 34944; MetaNetX MNXR95932

12. L-arabinose transport via ABC system, EC 3.6.3.17
   L-Arabinose [extracellular space] + ATP [cytosol] + H2O [cytosol] => ADP [cytosol] + L-Arabinose [cytosol] + H+ [cytosol] + Phosphate [cytosol]
   Genes: k141_19_49 or (k141_4_41 and k141_56_51 and k141_58_11)
   MetaNetX MNXR95935

13. L-arabinose transport via proton symport
   L-Arabinose [extracellular space] + H+ [extracellular space] => L-Arabinose [cytosol] + H+ [cytosol]
   Genes: k141_12_17 or k141_56_51
   MetaNetX MNXR95936

14. L asparagine reversible transport via proton symport
   L-Asparagine [extracellular space] + H+ [extracellular space] => L-Asparagine [cytosol] + H+ [cytosol]
   Genes: k141_17_124
   MetaNetX MNXR96066

15. L-aspartate transport via ABC system, EC 3.6.3.21
   L-Aspartate [extracellular space] + ATP [cytosol] + H2O [cytosol] => ADP [cytosol] + L-Aspartate [cytosol] + H+ [cytosol] + Phosphate [cytosol]
   Genes: k141_23_41 or k141_40_4 or k141_56_20 or k141_9_53 or (k141_23_41 and k141_9_53)
   Rhea 29039, 29040; MetaNetX MNXR96103

16. L aspartate reversible transport via proton symport
   L-Aspartate [extracellular space] + H+ [extracellular space] => L-Aspartate [cytosol] + H+ [cytosol]
   Genes: k141_17_124
   MetaNetX MNXR96106

17. Beta Alanine transport in via proton symport
   Beta-Alanine [extracellular space] + H+ [extracellular space] => Beta-Alanine [cytosol] + H+ [cytosol]
   Genes: k141_17_163
   Rhea 29459, 29460; MetaNetX MNXR96212

18. Biotin ABC transporter
   ATP [cytosol] + Biotin [extracellular space] + H2O [cytosol] => ADP [cytosol] + Biotin [cytosol] + H+ [cytosol] + Phosphate [cytosol]
   Genes: k141_23_7

19. Benzaldehyde transport
   Benzaldehyde [cytosol] <=> Benzaldehyde [extracellular space]

20. Calcium efflux  via ABC system, EC 3.6.3.8
   ATP [cytosol] + Calcium [cytosol] + H2O [cytosol] => ADP [cytosol] + Calcium [extracellular space] + H+ [cytosol] + Phosphate [cytosol]
   Genes: k141_59_128
   Rhea 18105, 18106; MetaNetX MNXR96435

21. Cadmium transport out via ABC system, EC 3.6.3.3, 3.6.3.46
   ATP [cytosol] + Cadmium [cytosol] + H2O [cytosol] => ADP [cytosol] + Cadmium [extracellular space] + H+ [cytosol] + Phosphate [cytosol]
   Genes: k141_59_9
   Rhea 12132, 12133; MetaNetX MNXR96495

22. Cellobiose transport via ATP transporter
   ATP [cytosol] + Cellobiose [extracellular space] + H2O [cytosol] => ADP [cytosol] + Cellobiose [cytosol] + H+ [cytosol] + Phosphate [cytosol]
   Genes: k141_48_65 and k141_4_108 and k141_53_17
   MetaNetX MNXR96587

23. Choline transport via ABC system
   ATP [cytosol] + Choline [extracellular space] + H2O [cytosol] => ADP [cytosol] + Choline [cytosol] + H+ [cytosol] + Phosphate [cytosol]
   Genes: k141_17_55 and k141_56_60 and k141_64_8
   Rhea 38715, 38716; MetaNetX MNXR96691

24. Cresol transport via diffusion
   4-Cresol [cytosol] => 4-Cresol [extracellular space]

25. L-cysteine transport via ABC system, EC 3.6.3.21
   ATP [cytosol] + L-Cysteine [extracellular space] + H2O [cytosol] => ADP [cytosol] + L-Cysteine [cytosol] + H+ [cytosol] + Phosphate [cytosol]
   Genes: k141_23_41 or k141_40_4 or k141_56_20 or k141_9_53 or (k141_23_41 and k141_23_43)
   Rhea 29783, 29784; MetaNetX MNXR97025

26. D-alanine transport via proton symport
   D-Alanine [extracellular space] + H+ [extracellular space] => D-Alanine [cytosol] + H+ [cytosol]
   Genes: k141_56_18 or k141_56_22
   Rhea 28903, 28904; MetaNetX MNXR97135

27. Dextrin transport in via proton symport
   Dextrin [extracellular space] + H+ [extracellular space] => Dextrin [cytosol] + H+ [cytosol]
   MetaNetX MNXR97260

28. Dipeptide transport via ABC system  ala asp
   Ala L asp L [extracellular space] + ATP [cytosol] + H2O [cytosol] => ADP [cytosol] + Ala L asp L [cytosol] + H+ [cytosol] + Phosphate [cytosol]
   Genes: k141_4_105 and k141_4_106 and k141_4_60
   Rhea 37263, 37264; MetaNetX MNXR97467

29. Dipeptide transport via ABC system  gly glu
   ATP [cytosol] + Gly glu L [extracellular space] + H2O [cytosol] => ADP [cytosol] + Gly glu L [cytosol] + H+ [cytosol] + Phosphate [cytosol]
   Genes: k141_4_105 and k141_4_106 and k141_4_60
   MetaNetX MNXR97468

30. Dipeptide transport via ABC system  met ala
   ATP [cytosol] + H2O [cytosol] + Met L ala L C8H16N2O3S [extracellular space] => ADP [cytosol] + H+ [cytosol] + Met L ala L C8H16N2O3S [cytosol] + Phosphate [cytosol]
   Genes: k141_4_105 and k141_4_106 and k141_4_60
   MetaNetX MNXR97470

31. Dipeptide transport via ABC system  gly asp
   ATP [cytosol] + Gly asp L [extracellular space] + H2O [cytosol] => ADP [cytosol] + Gly asp L [cytosol] + H+ [cytosol] + Phosphate [cytosol]
   Genes: k141_4_105 and k141_4_106 and k141_4_60
   MetaNetX MNXR142734

32. Dipeptide transport via ABC system  gly pro L
   ATP [cytosol] + Gly pro L C7H12N2O3 [extracellular space] + H2O [cytosol] => ADP [cytosol] + Gly pro L C7H12N2O3 [cytosol] + H+ [cytosol] + Phosphate [cytosol]
   Genes: k141_4_105 and k141_4_106 and k141_4_60
   MetaNetX MNXR97472

33. Dipeptide transport via ABC system  cgly
   ATP [cytosol] + Cys Gly [extracellular space] + H2O [cytosol] => ADP [cytosol] + Cys Gly [cytosol] + H+ [cytosol] + Phosphate [cytosol]
   Genes: k141_4_105 and k141_4_106 and k141_4_60
   MetaNetX MNXR96656

34. Dipeptide transport via ABC system  ala glu
   Ala L glu L [extracellular space] + ATP [cytosol] + H2O [cytosol] => ADP [cytosol] + Ala L glu L [cytosol] + H+ [cytosol] + Phosphate [cytosol]
   Genes: k141_4_105 and k141_4_106 and k141_4_60
   MetaNetX MNXR97474

35. Dipeptide transport via ABC system  gly asn
   ATP [cytosol] + Gly asn L [extracellular space] + H2O [cytosol] => ADP [cytosol] + Gly asn L [cytosol] + H+ [cytosol] + Phosphate [cytosol]
   Genes: k141_4_105 and k141_4_106 and k141_4_60
   MetaNetX MNXR97479

36. 5-Deoxy-D-ribose transport by diffusion
   5'-deoxyribose [cytosol] => 5'-deoxyribose [extracellular space]

37. D-serine transport via proton symport
   H+ [extracellular space] + D-Serine [extracellular space] => H+ [cytosol] + D-Serine [cytosol]
   Genes: k141_56_18 or k141_56_22
   MetaNetX MNXR97798

38. 1-deoxy-d-xyluose transport
   1-deoxy-D-xylulose [extracellular space] <=> 1-deoxy-D-xylulose [periplasm]
   Rhea 28446, 28447; MetaNetX MNXR97833

39. Iron (II) transport via ABC system
   ATP [cytosol] + Fe2+ [extracellular space] + H2O [cytosol] => ADP [cytosol] + Fe2+ [cytosol] + H+ [cytosol] + Phosphate [cytosol]
   Genes: k141_17_135 or k141_48_76 or k141_58_179
   MetaNetX MNXR99504

40. Iron (III) transport via ABC system, EC 3.6.3.30
   ATP [cytosol] + Iron (Fe3+) [extracellular space] + H2O [cytosol] => ADP [cytosol] + Iron (Fe3+) [cytosol] + H+ [cytosol] + Phosphate [cytosol]
   Genes: k141_17_135 or k141_33_145 or k141_41_46 or k141_53_21 or k141_58_138
   Rhea 12332, 12333; MetaNetX MNXR99525

41. Ferric iron uptake, plasma membrane
   Iron (Fe3+) [extracellular space] <=> Iron (Fe3+) [cytosol]
   Genes: k141_38_30
   Rhea 34971, 34972; MetaNetX MNXR99522

42. Iron  III  dicitrate transport via ABC system
   ATP [cytosol] + 2 Citrate [extracellular space] + Iron (Fe3+) [extracellular space] + H2O [cytosol] => ADP [cytosol] + 2 Citrate [cytosol] + Iron (Fe3+) [cytosol] + H+ [cytosol] + Phosphate [cytosol]
   Genes: k141_23_31 or k141_41_35 or k141_58_179
   MetaNetX MNXR99538

43. D-fructose transport via PEP:Pyr PTS
   D-Fructose [extracellular space] + Phosphoenolpyruvate [cytosol] => D-Fructose 1-phosphate [cytosol] + Pyruvate [cytosol]
   Genes: k141_33_11
   MetaNetX MNXR99661

44. D-fructose transport in via proton symport (periplasm)
   D-Fructose [periplasm] + H+ [periplasm] => D-Fructose [cytosol] + H+ [cytosol]
   Genes: k141_12_17
   MetaNetX MNXR99664

45. Galactitol transport via PEP:Pyr PTS
   Galactitol [extracellular space] + Phosphoenolpyruvate [cytosol] => Galactitol 1-phosphate [cytosol] + Pyruvate [cytosol]
   Genes: k141_33_11
   MetaNetX MNXR100018

46. D-galactose transport via ABC system, EC 3.6.3.17
   ATP [cytosol] + D-Galactose [extracellular space] + H2O [cytosol] => ADP [cytosol] + D-Galactose [cytosol] + H+ [cytosol] + Phosphate [cytosol]
   Genes: k141_12_9 or k141_9_65
   MetaNetX MNXR100023

47. D galactose transport in via proton symport
   D-Galactose [extracellular space] + H+ [extracellular space] => D-Galactose [cytosol] + H+ [cytosol]
   Genes: k141_12_17 or k141_8_18
   Rhea 29019, 29020; MetaNetX MNXR100026

48. D-glucosamine transport via PEP:Pyr PTS
   D-Glucosamine [extracellular space] + Phosphoenolpyruvate [cytosol] => D-Glucosamine 6-phosphate [cytosol] + Pyruvate [cytosol]
   Genes: k141_12_16 or k141_33_11
   MetaNetX MNXR100034

49. D-glucose transport via ABC system, EC 3.6.3.17
   ATP [cytosol] + D-Glucose [extracellular space] + H2O [cytosol] => ADP [cytosol] + D-Glucose [cytosol] + H+ [cytosol] + Phosphate [cytosol]
   Genes: k141_12_9 or (k141_11_6 and k141_56_52) or (k141_4_40 and k141_59_123) or (k141_19_49 and k141_4_40 and k141_4_41 and k141_59_123)
   MetaNetX MNXR100236

50. D-glucose transport via PEP:Pyr PTS
   D-Glucose [extracellular space] + Phosphoenolpyruvate [cytosol] => D-Glucose 6-phosphate [cytosol] + Pyruvate [cytosol]
   Genes: k141_12_16 or k141_33_11 or (k141_12_16 and k141_33_11)
   MetaNetX MNXR100237

51. L-glutamine transport via ABC system, EC 3.6.3.21
   ATP [cytosol] + L-Glutamine [extracellular space] + H2O [cytosol] => ADP [cytosol] + L-Glutamine [cytosol] + H+ [cytosol] + Phosphate [cytosol]
   Genes: k141_23_41 or k141_40_4 or k141_56_20 or k141_58_42 or k141_9_53 or (k141_23_42 and k141_40_4) or (k141_40_5 and k141_9_53) or (k141_58_42 and k141_9_54) or (k141_23_41 and k141_23_42 and k141_23_43 and k141_23_44) or (k141_23_41 and k141_9_53 and k141_9_54 and k141_9_55)
   Rhea 29895, 29896; MetaNetX MNXR100258

52. Glucan transport via ATP transporter
   ATP [cytosol] + Beta-1,3/1,4-glucan (Barley, n=6, Glc beta1->3,4 Glc) [extracellular space] + H2O [cytosol] => ADP [cytosol] + Beta-1,3/1,4-glucan (Barley, n=6, Glc beta1->3,4 Glc) [cytosol] + H+ [cytosol] + Phosphate [cytosol]
   MetaNetX MNXR100279

53. Glucan transport via ATP transporter
   ATP [cytosol] + Beta-1,3/1,4-glucan (Barley, n=4, Glc beta1->3,4 Glc) [extracellular space] + H2O [cytosol] => ADP [cytosol] + Beta-1,3/1,4-glucan (Barley, n=4, Glc beta1->3,4 Glc) [cytosol] + H+ [cytosol] + Phosphate [cytosol]
   MetaNetX MNXR100280

54. L-glutamate transport via ABC system, EC 3.6.3.21
   ATP [cytosol] + L-Glutamate [extracellular space] + H2O [cytosol] => ADP [cytosol] + L-Glutamate [cytosol] + H+ [cytosol] + Phosphate [cytosol]
   Genes: k141_23_41 or k141_40_4 or k141_56_20 or k141_9_53 or (k141_23_41 and k141_9_53) or (k141_40_5 and k141_9_53)
   Rhea 29035, 29036; MetaNetX MNXR100299

55. L glutamate transport via proton symport  reversible
   L-Glutamate [extracellular space] + H+ [extracellular space] => L-Glutamate [cytosol] + H+ [cytosol]
   Genes: k141_17_124
   MetaNetX MNXR100300

56. Sn-Glycerol 3-phosphate transport via ABC system, EC 3.6.3.20
   ATP [cytosol] + Glycerol 3-phosphate [extracellular space] + H2O [cytosol] => ADP [cytosol] + Glycerol 3-phosphate [cytosol] + H+ [cytosol] + Phosphate [cytosol]
   Genes: (k141_56_52 and k141_56_9) or (k141_56_52 and k141_56_9 and k141_59_123)
   Rhea 21668, 21669; MetaNetX MNXR100320

57. Glycine transport via ABC system
   ATP [cytosol] + Glycine [periplasm] + H2O [cytosol] => ADP [cytosol] + Glycine [cytosol] + H+ [cytosol] + Phosphate [cytosol]
   Genes: (k141_23_42 and k141_9_53 and k141_9_55) or (k141_5_62 and k141_5_64 and k141_5_65 and k141_5_66 and k141_5_67)
   MetaNetX MNXR100367

58. Glutathione transport
   ATP [cytosol] + Reduced glutathione [extracellular space] + H2O [cytosol] => ADP [cytosol] + Reduced glutathione [cytosol] + H+ [cytosol] + Phosphate [cytosol]
   Genes: (k141_23_41 and k141_23_43) or (k141_23_41 and k141_9_53) or (k141_4_106 and k141_4_60) or (k141_4_106 and k141_4_107 and k141_4_60) or (k141_4_60 and k141_58_15 and k141_58_16)

59. H2s transport (diffusion)
   Hydrogen sulfide [cytosol] <=> Hydrogen sulfide [extracellular space]
   Genes: none (spontaneous)
   MetaNetX MNXR100494

60. Hexanesulfonate transport via ABC system
   ATP [cytosol] + H2O [cytosol] + Hexanesulfonate [extracellular space] => ADP [cytosol] + H+ [cytosol] + Hexanesulfonate [cytosol] + Phosphate [cytosol]
   Genes: k141_19_31
   MetaNetX MNXR100620

61. L-histidine transport via ABC system, EC 3.6.3.21
   ATP [cytosol] + H2O [cytosol] + L-Histidine [extracellular space] => ADP [cytosol] + H+ [cytosol] + L-Histidine [cytosol] + Phosphate [cytosol]
   Genes: k141_23_41 or k141_40_4 or k141_56_20 or k141_9_53
   Rhea 29891, 29892; MetaNetX MNXR100644

62. L histidine reversible transport via proton symport
   H+ [extracellular space] + L-Histidine [extracellular space] => H+ [cytosol] + L-Histidine [cytosol]
   Genes: k141_17_163
   Rhea 37047, 37048; MetaNetX MNXR100645

63. Hydroxymethl pyrimidine phosphate ABC transport
   4-Amino-5-hydroxymethyl-2-methylpyrimidine [extracellular space] + ATP [cytosol] + H2O [cytosol] => 4-Amino-5-hydroxymethyl-2-methylpyrimidine [cytosol] + ADP [cytosol] + H+ [cytosol] + Phosphate [cytosol]
   Genes: k141_58_106

64. L-isoleucine transport via ABC system
   ATP [cytosol] + H2O [cytosol] + L-Isoleucine [extracellular space] => ADP [cytosol] + H+ [cytosol] + L-Isoleucine [cytosol] + Phosphate [cytosol]
   Genes: k141_23_41 or k141_40_4 or k141_56_20 or k141_9_53 or (k141_5_64 and k141_5_65)
   Rhea 29819, 29820; MetaNetX MNXR100821

65. L isoleucine reversible transport via proton symport
   H+ [extracellular space] + L-Isoleucine [extracellular space] => H+ [cytosol] + L-Isoleucine [cytosol]
   Genes: k141_17_79 or k141_41_54 or (k141_41_54 and k141_41_55)
   MetaNetX MNXR100822

66. Myo-Inositol transport (transport mechanism unknown - evidence from biolog data)
   Myo-Inositol [extracellular space] <=> Myo-Inositol [cytosol]

67. Inositol transport in via ABC transport
   ATP [cytosol] + H2O [cytosol] + Myo-Inositol [extracellular space] => ADP [cytosol] + H+ [cytosol] + Myo-Inositol [cytosol] + Phosphate [cytosol]
   Genes: k141_59_123
   MetaNetX MNXR100846

68. Inositol transport in via proton symport
   H+ [extracellular space] + Myo-Inositol [extracellular space] => H+ [cytosol] + Myo-Inositol [cytosol]
   Genes: k141_12_17 or k141_4_98
   MetaNetX MNXR100841

69. Lactose transport via ABC system (import)
   ATP [cytosol] + H2O [cytosol] + Lactose [extracellular space] => ADP [cytosol] + H+ [cytosol] + Lactose [cytosol] + Phosphate [cytosol]
   Genes: (k141_11_6 and k141_56_52) or (k141_56_9 and k141_58_5)
   MetaNetX MNXR101024

70. L-leucine transport via ABC system
   ATP [cytosol] + H2O [cytosol] + L-Leucine [extracellular space] => ADP [cytosol] + H+ [cytosol] + L-Leucine [cytosol] + Phosphate [cytosol]
   Genes: k141_23_41 or k141_40_4 or k141_56_20 or k141_9_53 or (k141_5_64 and k141_5_65)
   Rhea 29807, 29808; MetaNetX MNXR101054

71. L-leucine transport in via sodium symport
   L-Leucine [periplasm] + Sodium [periplasm] <=> L-Leucine [cytosol] + Sodium [cytosol]
   Genes: k141_17_79
   Rhea 29263, 29264; MetaNetX MNXR101056

72. L leucine reversible transport via proton symport
   H+ [extracellular space] + L-Leucine [extracellular space] => H+ [cytosol] + L-Leucine [cytosol]
   Genes: k141_17_79 or k141_41_54 or k141_58_26 or (k141_41_54 and k141_41_55)
   MetaNetX MNXR101055

73. Lipoate transport via proton symport
   H+ [extracellular space] + Lipoate [extracellular space] => H+ [cytosol] + Lipoate [cytosol]
   Genes: k141_40_48

74. Laminoribiose transport via ABC-transporter
   ATP [cytosol] + H2O [cytosol] + Laminaribiose [extracellular space] => ADP [cytosol] + H+ [cytosol] + Laminaribiose [cytosol] + Phosphate [cytosol]
   Genes: k141_12_9
   MetaNetX MNXR101099

75. MALTHPabc
   ATP [cytosol] + H2O [cytosol] + Maltoheptaose [extracellular space] => ADP [cytosol] + H+ [cytosol] + Maltoheptaose [cytosol] + Phosphate [cytosol]
   Genes: k141_4_40 and k141_59_123
   MetaNetX MNXR101352

76. Maltohexaose transport via ABC system
   ATP [cytosol] + H2O [cytosol] + Maltohexaose [extracellular space] => ADP [cytosol] + H+ [cytosol] + Maltohexaose [cytosol] + Phosphate [cytosol]
   Genes: k141_56_51 and k141_56_52 and k141_58_11 and k141_59_123
   MetaNetX MNXR101353

77. Maltotriose transport via ABC system, EC 3.6.3
   ATP [cytosol] + H2O [cytosol] + Maltotriose [extracellular space] => ADP [cytosol] + H+ [cytosol] + Maltotriose [cytosol] + Phosphate [cytosol]
   Genes: k141_12_9 or k141_56_52 or (k141_56_51 and k141_56_52 and k141_58_11 and k141_59_123)
   MetaNetX MNXR101358

78. Maltose transport via ABC system, EC 3.6.3.19
   ATP [cytosol] + H2O [cytosol] + Maltose [extracellular space] => ADP [cytosol] + H+ [cytosol] + Maltose [cytosol] + Phosphate [cytosol]
   Genes: k141_12_9 or k141_56_52 or k141_59_123 or (k141_11_5 and k141_11_6) or (k141_11_6 and k141_56_52) or (k141_4_40 and k141_56_52) or (k141_4_40 and k141_59_123) or (k141_56_51 and k141_56_52) or (k141_56_51 and k141_56_52 and k141_58_11) or (k141_19_49 and k141_4_40 and k141_4_41 and k141_59_123)
   Rhea 22132, 22133; MetaNetX MNXR101362